pentose phosphate pathway (oxidative branch) I in Hyphomicrobium nitrativorans
Subsystem of Hyphomicrobium-nitrativorans (paromita98/RECONSTRUCTION-OF-GENOME-SCALE-METABOLIC-MODEL), a genome-scale metabolic model of Hyphomicrobium nitrativorans. It holds 3 reactions.

1. D-glucose-6-phosphate:NADP+ 1-oxidoreductase (rxn00604_c0), EC 1.1.1.49
   NADP + D-glucose-6-phosphate <-> H+ + NADPH + 6-phospho-D-glucono-1-5-lactone  (cytosol)
   KEGG R00835; MetaNetX MNXR99907

2. beta-D-Glucose-6-phosphate:NADP+ 1-oxoreductase (rxn01975_c0), EC 1.1.1.49
   NADP + beta-D-Glucose 6-phosphate <-> H+ + NADPH + 6-phospho-D-glucono-1-5-lactone  (cytosol)
   KEGG R02736; MetaNetX MNXR99903

3. D-glucose-6-phosphate:NADP+ 1-oxidoreductase (rxn15072_c0), EC 1.1.1.49
   NADP + 6-O-phosphonato-alpha-D-glucopyranose <-> H+ + NADPH + 6-phospho-D-glucono-1-5-lactone  (cytosol)